Pathway: Aminoacyl-tRNA biosynthesis - Rickettsia prowazekii Breinl
KEGG pathway rpl00970
Organism: Rickettsia prowazekii Breinl (Prokaryotes > Bacteria > Alphaproteobacteria > Rickettsia)
Genes are placed on KEGG's reference pathway by orthology. The organism may not use every step.
Class: Genetic Information Processing > Translation

[Reactions]
* L-Tyrosine => L-Tyrosyl-tRNA(Tyr). ATP + L-Tyrosine + tRNA(Tyr) <=> AMP + Diphosphate + L-Tyrosyl-tRNA(Tyr) (R02918, EC 6.1.1.1). Catalysed by tyrosyl-tRNA synthetase: H375_580.
* L-Alanine => L-Alanyl-tRNA. ATP + L-Alanine + tRNA(Ala) <=> AMP + Diphosphate + L-Alanyl-tRNA (R03038, EC 6.1.1.7). Catalysed by alanyl-tRNA synthetase: H375_6610.
* L-Arginine => L-Arginyl-tRNA(Arg). ATP + L-Arginine + tRNA(Arg) <=> AMP + Diphosphate + L-Arginyl-tRNA(Arg) (R03646, EC 6.1.1.19). Catalysed by arginyl-tRNA synthetase: H375_5650.
* L-Asparaginyl-tRNA(Asn) => L-Aspartyl-tRNA(Asn). L-Asparaginyl-tRNA(Asn) + L-Glutamate + Orthophosphate + ADP <=> L-Aspartyl-tRNA(Asn) + L-Glutamine + ATP + H2O (R04212, EC 6.3.5.6). Catalysed by aspartyl-tRNA(Asn)/glutamyl-tRNA(Gln) amidotransferase subunit A: H375_4750; aspartyl-tRNA(Asn)/glutamyl-tRNA(Gln) amidotransferase subunit B: H375_4760; aspartyl-tRNA(Asn)/glutamyl-tRNA(Gln) amidotransferase subunit C: H375_4740.
* L-Cysteine => L-Cysteinyl-tRNA(Cys). ATP + L-Cysteine + tRNA(Cys) <=> AMP + Diphosphate + L-Cysteinyl-tRNA(Cys) (R03650, EC 6.1.1.16). Catalysed by cysteinyl-tRNA synthetase: H375_5460.
* Glutaminyl-tRNA => L-Glutamyl-tRNA(Gln). Glutaminyl-tRNA + L-Glutamate + Orthophosphate + ADP <=> L-Glutamyl-tRNA(Gln) + L-Glutamine + ATP + H2O (R03905, EC 6.3.5.7). Catalysed by aspartyl-tRNA(Asn)/glutamyl-tRNA(Gln) amidotransferase subunit A: H375_4750; aspartyl-tRNA(Asn)/glutamyl-tRNA(Gln) amidotransferase subunit B: H375_4760; aspartyl-tRNA(Asn)/glutamyl-tRNA(Gln) amidotransferase subunit C: H375_4740.
* Glycine => Glycyl-tRNA(Gly). ATP + Glycine + tRNA(Gly) <=> AMP + Diphosphate + Glycyl-tRNA(Gly) (R03654, EC 6.1.1.14). Catalysed by glycyl-tRNA synthetase alpha chain: H375_6670; glycyl-tRNA synthetase beta chain: H375_6680.
* L-Histidine => L-Histidyl-tRNA(His). ATP + L-Histidine + tRNA(His) <=> AMP + Diphosphate + L-Histidyl-tRNA(His) (R03655, EC 6.1.1.21). Catalysed by histidyl-tRNA synthetase: H375_3060.
* L-Isoleucine => L-Isoleucyl-tRNA(Ile). ATP + L-Isoleucine + tRNA(Ile) <=> AMP + Diphosphate + L-Isoleucyl-tRNA(Ile) (R03656, EC 6.1.1.5). Catalysed by isoleucyl-tRNA synthetase: H375_9180.
* L-Leucine => L-Leucyl-tRNA. ATP + L-Leucine + tRNA(Leu) <=> AMP + Diphosphate + L-Leucyl-tRNA (R03657, EC 6.1.1.4). Catalysed by leucyl-tRNA synthetase: H375_1880.
* L-Lysine => L-Lysyl-tRNA. ATP + L-Lysine + tRNA(Lys) <=> AMP + Diphosphate + L-Lysyl-tRNA (R03658, EC 6.1.1.6). Catalysed by lysyl-tRNA synthetase, class I: H375_2390.
* L-Methionine => L-Methionyl-tRNA. ATP + L-Methionine + tRNA(Met) <=> AMP + Diphosphate + L-Methionyl-tRNA (R03659, EC 6.1.1.10). Catalysed by methionyl-tRNA synthetase: H375_8490.
* L-Methionyl-tRNA + 10-Formyltetrahydrofolate <=> Tetrahydrofolate + N-Formylmethionyl-tRNA (R03940, EC 2.1.2.9). Catalysed by methionyl-tRNA formyltransferase: H375_4110.
* L-Phenylalanine => L-Phenylalanyl-tRNA(Phe). ATP + L-Phenylalanine + tRNA(Phe) <=> AMP + Diphosphate + L-Phenylalanyl-tRNA(Phe) (R03660, EC 6.1.1.20). Catalysed by phenylalanyl-tRNA synthetase alpha chain: H375_1920; phenylalanyl-tRNA synthetase beta chain: H375_1910.
* L-Proline => L-Prolyl-tRNA(Pro). ATP + L-Proline + tRNA(Pro) <=> AMP + Diphosphate + L-Prolyl-tRNA(Pro) (R03661, EC 6.1.1.15). Catalysed by prolyl-tRNA synthetase: H375_2270.
* L-Serine => L-Seryl-tRNA(Ser). ATP + L-Serine + tRNA(Ser) <=> AMP + Diphosphate + L-Seryl-tRNA(Ser) (R03662, EC 6.1.1.11). Catalysed by seryl-tRNA synthetase: H375_7390.
* L-Threonine => L-Threonyl-tRNA(Thr). ATP + L-Threonine + tRNA(Thr) <=> AMP + Diphosphate + L-Threonyl-tRNA(Thr) (R03663, EC 6.1.1.3). Catalysed by threonyl-tRNA synthetase: H375_3970.
* L-Tryptophan => L-Tryptophanyl-tRNA(Trp). ATP + L-Tryptophan + tRNA(Trp) <=> AMP + Diphosphate + L-Tryptophanyl-tRNA(Trp) (R03664, EC 6.1.1.2). Catalysed by tryptophanyl-tRNA synthetase: H375_1420.
* L-Valine => L-Valyl-tRNA(Val). ATP + L-Valine + tRNA(Val) <=> AMP + Diphosphate + L-Valyl-tRNA(Val) (R03665, EC 6.1.1.9). Catalysed by valyl-tRNA synthetase: H375_8450.
* L-Aspartate => L-Aspartyl-tRNA(Asp). tRNA(Asp) + L-Aspartate + ATP <=> L-Aspartyl-tRNA(Asp) + Diphosphate + AMP (R05577, EC 6.1.1.12). Catalysed by aspartyl-tRNA synthetase: H375_4840.
* L-Serine => L-Seryl-tRNA(Sec). ATP + L-Serine + tRNA(Sec) <=> AMP + Diphosphate + L-Seryl-tRNA(Sec) (R08218, EC 6.1.1.11). Catalysed by seryl-tRNA synthetase: H375_7390.

[Other genes on the map]
* H375_t240: tRNA Asn [K14220]
* H375_t290: tRNA Asp [K14221]
* H375_t250: tRNA Cys [K14222]
* H375_t30: tRNA Gln [K14223]
* H375_t190: tRNA Glu [K14224]
* H375_t160: tRNA His [K14226]
* H375_t270: tRNA Ile [K14227]
* H375_t260: tRNA Lys [K14229]
* H375_t70: tRNA Phe [K14231]
* H375_t180: tRNA Pro [K14232]
* H375_t40: tRNA-Ser [K14233]
* H375_t220: tRNA Trp [K14235]
* H375_t120: tRNA Tyr [K14236]
